One subsystem of 1496.5991.PATRIC.KEGGprot.bhi (csbl/cdifficile_diet_interactions), a genome-scale metabolic model of an organism or community that the file does not name: 5 reactions and 7 genes.
The model file names no subsystems; reactions are grouped by the subsystem or pathway that their identifiers have in BiGG, VMH, KEGG or MetaCyc, so a group may be only a fragment of its pathway.
The model names genes by KEGG entries, such as aqt:FN924_17550. These are probably homologs, not this organism's own genes.

1. 3-Fumarylpyruvate Fumarylhydrolase, EC 3.7.1.-, 3.7.1.20, 3.7.1.5
   3-Fumarylpyruvate + H2O => Fumarate + Pyruvate + H+  (cytosol)
   Genes: aqt:FN924_17550 or gej:A0V43_04730

2. 3,4-Dihydroxyphenylglycolaldehyde Reductase, EC 1.1.1.1
   3,4-Dihydroxymandelaldehyde + NADH + H+ <=> 3,4-Dihydroxyphenylethyleneglycol + NAD  (cytosol)
   Genes: pdc:CDIF630_03291 or pfu:PF0075 or toc:Toce_0214 or cdf:CD630_03340 or pdc:CDIF630_03250

3. Homogentisate:oxygen 1,2-oxidoreductase (decyclizing), EC 1.13.11.5
   O2 + Homogentisate => 4-Maleylacetoacetate + H+  (cytosol)

4. 4-Maleylacetoacetate cis-trans-isomerase, EC 5.2.1.2
   4-Maleylacetoacetate <=> Fumarylacetoacetate  (cytosol)

5. 4-Fumarylacetoacetate Fumarylhydrolase, EC 3.7.1.2
   Fumarylacetoacetate + H2O => H+ + Fumarate + Acetoacetate  (cytosol)

Subsystem: Tyrosine metabolism